# De Novo Triacylglycerol Biosynthesis TG(8:0/i-18:0/i-21:0) (SMP0103037, PW104077)

Organism: Mus musculus
Category: Metabolic

## Description
A triglyceride (TG, triacylglycerol, TAG, or triacylglyceride) is an ester derived from glycerol and three fatty acids. Triglycerides are the main constituents of body fat in humans and other animals, as well as vegetable fat. They are also present in the blood to enable the bidirectional transference of adipose fat and blood glucose from the liver, and are a major component of human skin oils (Wikipedia). De novo biosynthesis of triglycerides is also known as the phosphatidic acid pathway, and it is mainly associated with the liver and adipose tissue. All membrane-localized enzymes are coloured dark green in the image. First, dihydroxyacetone phosphate (or glycerone phosphate) from glycolysis is used by the cytosolic enzyme glycerol-3-phosphate dehydrogenase [NAD(+)] to synthesize sn-glycerol 3-phosphate. Second, the mitochondrial outer membrane enzyme glycerol-3-phosphate acyltransferase esterifies an acyl-group to the sn-1 position of sn-glycerol 3-phosphate to form 1-acyl-sn-glycerol 3-phosphate (lysophosphatidic acid or LPA). The next three steps are localized to the endoplasmic reticulum membrane. The enzyme 1-acyl-sn-glycerol-3-phosphate acyltransferase converts LPA into phosphatidic acid (1,2-diacyl-sn-glycerol 3-phosphate) by esterifying an acyl-group to the sn-2 position of the glycerol backbone. Next, magnesium-dependent phosphatidate phosphatase catalyzes the conversion of phosphatidic acid into diacylglycerol. Last, the enzyme diacylglycerol O-acyltransferase synthesizes triacylglycerol from diacylglycerol and a fatty acyl-CoA.

## Reactions
1. NADH + Dihydroxyacetone phosphate + Hydrogen Ion => NAD + Glycerol 3-phosphate; enzyme: Glycerol-3-phosphate dehydrogenase [NAD(+)], cytoplasmic (Gpd1)
2. Octanoyl-CoA + Glycerol 3-phosphate => Coenzyme A + LPA(8:0/0:0); enzyme: Glycerol-3-phosphate acyltransferase 1, mitochondrial (Gpam)
3. Transport: LPA(8:0/0:0) [Mitochondrial Outer Membrane] => LPA(8:0/0:0) [Endoplasmic Reticulum Membrane]
4. LPA(8:0/0:0) + Isooctadecanoyl-CoA => Coenzyme A + PA(8:0/i-18:0); enzyme: 1-acyl-sn-glycerol-3-phosphate acyltransferase beta (Agpat2)
5. Water + PA(8:0/i-18:0) => DG(8:0/i-18:0/0:0) + Phosphate; enzyme: Phosphatidate phosphatase LPIN1 (Lpin1)
6. Isoheneicosanoyl-CoA + DG(8:0/i-18:0/0:0) => Coenzyme A + TG(8:0/i-18:0/i-21:0); enzyme: Diacylglycerol O-acyltransferase 1 (Dgat1)

## Linked pathways
Glycolysis via Dihydroxyacetone phosphate

## Proteins
Diacylglycerol O-acyltransferase 1 (Dgat1, Q9Z2A7); Glycerol-3-phosphate acyltransferase 1, mitochondrial (Gpam, Q61586); Phosphatidate phosphatase LPIN1 (Lpin1, Q91ZP3); 1-acyl-sn-glycerol-3-phosphate acyltransferase beta (Agpat2, Q8K3K7); Glycerol-3-phosphate dehydrogenase [NAD(+)], cytoplasmic (Gpd1, P13707)

## Metabolites
Coenzyme A; DG(8:0/i-18:0/0:0); Dihydroxyacetone phosphate; Glycerol 3-phosphate; Hydrogen Ion; Isoheneicosanoyl-CoA; Isooctadecanoyl-CoA; LPA(8:0/0:0); NAD; NADH; Octanoyl-CoA; PA(8:0/i-18:0); Phosphate; TG(8:0/i-18:0/i-21:0); Water